# Microbial metabolism in diverse environments - Pseudomonas bubulae (part 1 of 2)
KEGG pathway pbub01120
Organism: Pseudomonas bubulae (Prokaryotes > Bacteria > other Gammaproteobacteria > Pseudomonas)
Derived from the reference map by orthology, which does not show that the pathway is active here.
Only part of this genome's gene assignments is listed here.
Class: Pathway map

Pentose phosphate pathway (Pentose phosphate cycle) (module M00004, complete in this genome):
(1) beta-D-Glucose 6-phosphate <=> D-Glucono-1,5-lactone 6-phosphate. beta-D-Glucose 6-phosphate + NADP+ <=> D-Glucono-1,5-lactone 6-phosphate + NADPH + H+ (R02736, EC 1.1.1.363, 1.1.1.49). Catalysed by glucose-6-phosphate 1-dehydrogenase: zwf (V6B39_19945), zwf (V6B39_21455). Alternatively: beta-D-Glucose 6-phosphate + NAD+ <=> D-Glucono-1,5-lactone 6-phosphate + NADH + H+ (R10907, EC 1.1.1.363). Catalysed by glucose-6-phosphate 1-dehydrogenase: zwf.
(2) D-Glucono-1,5-lactone 6-phosphate <=> 6-Phospho-D-gluconate. D-Glucono-1,5-lactone 6-phosphate + H2O <=> 6-Phospho-D-gluconate (R02035, EC 3.1.1.31). Catalysed by 6-phosphogluconolactonase: pgl (V6B39_21450).
(3) 6-Phospho-D-gluconate <=> D-Ribulose 5-phosphate. 6-Phospho-D-gluconate + NADP+ <=> D-Ribulose 5-phosphate + CO2 + NADPH + H+ (R01528, EC 1.1.1.44). Catalysed by 6-phosphogluconate dehydrogenase: gnd (V6B39_19950). Alternatively: 6-Phospho-D-gluconate + NAD+ <=> D-Ribulose 5-phosphate + CO2 + NADH + H+ (R10221, EC 1.1.1.343). Catalysed by 6-phosphogluconate dehydrogenase: gnd.
(4) D-Ribulose 5-phosphate <=> D-Xylulose 5-phosphate (R01529, EC 5.1.3.1). Catalysed by ribulose-phosphate 3-epimerase: rpe (V6B39_06185).
(5) From the product of step 3: D-Ribulose 5-phosphate <=> D-Ribose 5-phosphate. D-Ribose 5-phosphate <=> D-Ribulose 5-phosphate (R01056, EC 5.3.1.6). Catalysed by ribose 5-phosphate isomerase A: rpiA (V6B39_04420).
(6) D-Ribose 5-phosphate + D-Xylulose 5-phosphate <=> Sedoheptulose 7-phosphate + D-Glyceraldehyde 3-phosphate. Sedoheptulose 7-phosphate + D-Glyceraldehyde 3-phosphate <=> D-Ribose 5-phosphate + D-Xylulose 5-phosphate (R01641, EC 2.2.1.1). Catalysed by transketolase: tkt (V6B39_05855).
(7) Sedoheptulose 7-phosphate + D-Glyceraldehyde 3-phosphate <=> D-Erythrose 4-phosphate + D-Fructose 6-phosphate (R08575, EC 2.2.1.2). Catalysed by transaldolase: tal (V6B39_13145).
(8) D-Erythrose 4-phosphate + D-Xylulose 5-phosphate <=> D-Fructose 6-phosphate + D-Glyceraldehyde 3-phosphate. D-Fructose 6-phosphate + D-Glyceraldehyde 3-phosphate <=> D-Erythrose 4-phosphate + D-Xylulose 5-phosphate (R01067, EC 2.2.1.1). Catalysed by transketolase: tkt.
(9) D-Fructose 6-phosphate <=> alpha-D-Glucose 6-phosphate. alpha-D-Glucose 6-phosphate <=> D-Fructose 6-phosphate (R13199, EC 5.3.1.9). Catalysed by glucose-6-phosphate isomerase: pgi (V6B39_00165).
(10) alpha-D-Glucose 6-phosphate <=> beta-D-Glucose 6-phosphate (R02739, EC 5.1.3.15, 5.3.1.9). Catalysed by glucose-6-phosphate 1-epimerase: V6B39_03625; glucose-6-phosphate isomerase: pgi.

Methylcitrate cycle (module M00982, complete in this genome):
(1) Oxaloacetate + Propanoyl-CoA <=> 2-Methylcitrate. 2-Methylcitrate + CoA <=> Propanoyl-CoA + Oxaloacetate + H2O (R00931, EC 2.3.3.5). Catalysed by 2-methylcitrate synthase: prpC (V6B39_10305).
(2) 2-Methylcitrate <=> 2-Methyl-trans-aconitate. 2-Methylcitrate <=> 2-Methyl-trans-aconitate + H2O (R11263, EC 4.2.1.117). Catalysed by 2-methylcitrate dehydratase (2-methyl-trans-aconitate forming): acnD (V6B39_10310).
(3) 2-Methyl-trans-aconitate <=> (Z)-But-2-ene-1,2,3-tricarboxylate (R11264, EC 5.3.3.-). Catalysed by 2-methylaconitate isomerase: prpF (V6B39_10315).
Alternative to steps 2-3: 2-Methylcitrate <=> (Z)-But-2-ene-1,2,3-tricarboxylate. 2-Methylcitrate <=> (Z)-But-2-ene-1,2,3-tricarboxylate + H2O (R04424, EC 4.2.1.79). Catalysed by 2-methylcitrate dehydratase: prpD (V6B39_10320).
(4) (Z)-But-2-ene-1,2,3-tricarboxylate <=> (2S,3R)-3-Hydroxybutane-1,2,3-tricarboxylate. (2S,3R)-3-Hydroxybutane-1,2,3-tricarboxylate <=> (Z)-But-2-ene-1,2,3-tricarboxylate + H2O (R04425, EC 4.2.1.99). Catalysed by aconitate hydratase 2 / 2-methylisocitrate dehydratase: acnB (V6B39_20380); aconitate hydratase A / 2-methylisocitrate dehydratase: acnA (V6B39_12360).
(5) (2S,3R)-3-Hydroxybutane-1,2,3-tricarboxylate <=> Succinate. (2S,3R)-3-Hydroxybutane-1,2,3-tricarboxylate <=> Pyruvate + Succinate (R00409, EC 4.1.3.30). Catalysed by isocitrate/methylisocitrate lyase: aceA (V6B39_11825); methylisocitrate lyase: prpB (V6B39_10300).
(6) Succinate <=> Fumarate. Quinone + Succinate <=> Hydroquinone + Fumarate (R02164, EC 1.3.5.1). Catalysed by succinate dehydrogenase flavoprotein subunit: sdhA (V6B39_11650); succinate dehydrogenase iron-sulfur subunit: V6B39_11655; succinate dehydrogenase cytochrome b subunit: sdhC (V6B39_11640), sdhC (V6B39_23855); succinate dehydrogenase membrane anchor subunit: sdhD (V6B39_11645).
(7) Fumarate <=> (S)-Malate. (S)-Malate <=> Fumarate + H2O (R01082, EC 4.2.1.2). Catalysed by fumarate hydratase, class II: V6B39_11980.
(8) (S)-Malate <=> Oxaloacetate. (S)-Malate + Quinone <=> Oxaloacetate + Hydroquinone (R00361, EC 1.1.5.4). Catalysed by malate dehydrogenase (quinone): mqo (V6B39_08180), mqo (V6B39_14400).

Lysine degradation, bacteria, L-lysine => glutarate => succinate/acetyl-CoA (module M00957, complete in this genome):
(1) L-Lysine <=> 5-Aminopentanamide. Reaction R00449.
(2) 5-Aminopentanamide <=> 5-Aminopentanoate. 5-Aminopentanamide + H2O <=> 5-Aminopentanoate + Ammonia (R02273, EC 3.5.1.30). Catalysed by 5-aminopentanamidase: V6B39_06040.
(3) 5-Aminopentanoate <=> 5-Oxopentanoate. 5-Aminopentanoate + 2-Oxoglutarate <=> 5-Oxopentanoate + L-Glutamate (R02274, EC 2.6.1.48). Catalysed by 5-aminovalerate/4-aminobutyrate aminotransferase: gabT (V6B39_03360).
(4) 5-Oxopentanoate <=> Glutarate. 5-Oxopentanoate + NAD+ + H2O <=> Glutarate + NADH + H+ (R02401, EC 1.2.1.20). Catalysed by succinate-semialdehyde dehydrogenase / glutarate-semialdehyde dehydrogenase: gabD (V6B39_03365).
(5) Glutarate + 2-Oxoglutarate <=> (S)-2-Hydroxyglutarate + Succinate. Reaction R12216.
(6) (S)-2-Hydroxyglutarate <=> 2-Oxoglutarate. Reaction R12217.
(7) From the product of step 4: Glutarate <=> Glutaryl-CoA. Reaction R13035.
(8) Glutaryl-CoA <=> Crotonoyl-CoA. Reaction R02488.
(9) Crotonoyl-CoA <=> (S)-3-Hydroxybutanoyl-CoA. (S)-3-Hydroxybutanoyl-CoA <=> Crotonoyl-CoA + H2O (R03026, EC 4.2.1.17). Catalysed by enoyl-CoA hydratase: V6B39_17150; 3-hydroxyacyl-CoA dehydrogenase / enoyl-CoA hydratase / 3-hydroxybutyryl-CoA epimerase / enoyl-CoA isomerase: fadB (V6B39_11055).
(10) (S)-3-Hydroxybutanoyl-CoA <=> Acetoacetyl-CoA. (S)-3-Hydroxybutanoyl-CoA + NAD+ <=> Acetoacetyl-CoA + NADH + H+ (R01975, EC 1.1.1.35). Catalysed by 3-hydroxyacyl-CoA dehydrogenase / enoyl-CoA hydratase / 3-hydroxybutyryl-CoA epimerase / enoyl-CoA isomerase: fadB.
(11) Acetoacetyl-CoA <=> Acetyl-CoA. 2 Acetyl-CoA <=> CoA + Acetoacetyl-CoA (R00238, EC 2.3.1.9). Catalysed by acetyl-CoA C-acetyltransferase: V6B39_13395, V6B39_17160.

Catechol ortho-cleavage, catechol => 3-oxoadipate (module M00568, complete in this genome):
(1) Catechol <=> cis,cis-Muconate. Catechol + Oxygen <=> cis,cis-Muconate (R00817, EC 1.13.11.1). Catalysed by catechol 1,2-dioxygenase: catA (V6B39_17280).
(2) cis,cis-Muconate <=> (S)-5-Oxo-2,5-dihydrofuran-2-acetate (R06989, EC 5.5.1.1). Catalysed by muconate cycloisomerase: V6B39_17290.
(3) (S)-5-Oxo-2,5-dihydrofuran-2-acetate <=> 2-Oxo-2,3-dihydrofuran-5-acetate (R06990, EC 5.3.3.4). Catalysed by muconolactone D-isomerase: catC (V6B39_17285).
(4) 2-Oxo-2,3-dihydrofuran-5-acetate <=> 3-Oxoadipate. 2-Oxo-2,3-dihydrofuran-5-acetate + H2O <=> 3-Oxoadipate (R02991, EC 3.1.1.24). Catalysed by 3-oxoadipate enol-lactonase: pcaD (V6B39_09525).

Assimilatory nitrate reduction, nitrate => ammonia (module M00531, complete in this genome):
(1) Nitrate <=> Nitrite. Nitrite + Acceptor + H2O <=> Nitrate + Reduced acceptor (R00798, EC 1.7.99.-). Catalysed by assimilatory nitrate reductase catalytic subunit: V6B39_00655.
(2) Nitrite <=> Ammonia. Ammonia + 3 NAD+ + 2 H2O <=> Nitrite + 3 NADH + 3 H+ (R00787, EC 1.7.1.4). Catalysed by nitrite reductase [NAD(P)H] small subunit: nirD (V6B39_00650); nitrite reductase [NAD(P)H] large subunit: nirB (V6B39_00645). Alternatively: Ammonia + 3 NADP+ + 2 H2O <=> Nitrite + 3 NADPH + 3 H+ (R00789, EC 1.7.1.4). Catalysed by nitrite reductase [NAD(P)H] small subunit: nirD; nitrite reductase [NAD(P)H] large subunit: nirB.

Assimilatory sulfate reduction, sulfate => H2S (module M00176, complete in this genome):
(1) Sulfate <=> Adenylyl sulfate. ATP + Sulfate <=> Diphosphate + Adenylyl sulfate (R00529, EC 2.7.7.4). Catalysed by bifunctional enzyme CysN/CysC: cysN (V6B39_22795); sulfate adenylyltransferase subunit 2: cysD (V6B39_22800).
(2) Adenylyl sulfate <=> 3'-Phosphoadenylyl sulfate. ATP + Adenylyl sulfate <=> ADP + 3'-Phosphoadenylyl sulfate (R00509, EC 2.7.1.25). Catalysed by bifunctional enzyme CysN/CysC: cysN.
(3) 3'-Phosphoadenylyl sulfate <=> Sulfite. Reaction R02021.
(4) Sulfite <=> Hydrogen sulfide. Reaction R00858 or R00859.

Reductive citrate cycle (Arnon-Buchanan cycle) (module M00173, partly present):
(1) Acetyl-CoA <=> Pyruvate. Reaction R01196 or R10866.
(2) Pyruvate <=> Phosphoenolpyruvate. Reaction R00199 or R00206.
(3) Phosphoenolpyruvate <=> Oxaloacetate. Orthophosphate + Oxaloacetate <=> H2O + Phosphoenolpyruvate + CO2 (R00345, EC 4.1.1.31). Catalysed by phosphoenolpyruvate carboxylase: ppc (V6B39_22075).
Alternative to steps 2-3: Pyruvate <=> Oxaloacetate. ATP + Pyruvate + HCO3- <=> ADP + Orthophosphate + Oxaloacetate (R00344, EC 6.4.1.1). Catalysed by pyruvate carboxylase subunit A: V6B39_03710; pyruvate carboxylase subunit B: oadA (V6B39_03705).
(4) Oxaloacetate <=> (S)-Malate. Reaction R00342.
(5) (S)-Malate <=> Fumarate. Reaction R01082 (V6B39_11980), as in step 7 of module M00982.
(6) Fumarate <=> Succinate. Reaction R02164 (sdhA, V6B39_11655, sdhC, sdhD), as in step 6 of module M00982.
(7) Succinate <=> Succinyl-CoA. ATP + Succinate + CoA <=> ADP + Orthophosphate + Succinyl-CoA (R00405, EC 6.2.1.5). Catalysed by succinyl-CoA synthetase alpha subunit: sucD (V6B39_11680); succinyl-CoA synthetase beta subunit: sucC (V6B39_11675).
(8) Succinyl-CoA <=> 2-Oxoglutarate. Reaction R01197.
(9) 2-Oxoglutarate <=> Isocitrate. Isocitrate + NADP+ <=> 2-Oxoglutarate + CO2 + NADPH + H+ (R00267, EC 1.1.1.42). Catalysed by isocitrate dehydrogenase: V6B39_11865.
(10) Isocitrate <=> cis-Aconitate. Isocitrate <=> cis-Aconitate + H2O (R01900, EC 4.2.1.3). Catalysed by aconitate hydratase 2 / 2-methylisocitrate dehydratase: acnB; aconitate hydratase A / 2-methylisocitrate dehydratase: acnA.
(11) cis-Aconitate <=> Citrate. Citrate <=> cis-Aconitate + H2O (R01325, EC 4.2.1.3). Catalysed by aconitate hydratase 2 / 2-methylisocitrate dehydratase: acnB; aconitate hydratase A / 2-methylisocitrate dehydratase: acnA.
(12) Citrate <=> (3S)-Citryl-CoA. Reaction R01322.
(13) (3S)-Citryl-CoA <=> Oxaloacetate + Acetyl-CoA. Reaction R00354.

Reductive pentose phosphate cycle (Calvin cycle) (module M00165, partly present):
(1) CO2 + D-Ribulose 1,5-bisphosphate <=> 3-Phospho-D-glycerate. Reaction R00024.
(2) 3-Phospho-D-glycerate <=> 3-Phospho-D-glyceroyl phosphate. Reaction R01512.
(3) 3-Phospho-D-glyceroyl phosphate <=> D-Glyceraldehyde 3-phosphate. Reaction R01061 or R01063.
(4) D-Glyceraldehyde 3-phosphate <=> Glycerone phosphate (R01015, EC 5.3.1.1). Catalysed by triosephosphate isomerase (TIM): tpiA (V6B39_00245).
(5) D-Glyceraldehyde 3-phosphate + Glycerone phosphate <=> D-Fructose 1,6-bisphosphate. D-Fructose 1,6-bisphosphate <=> Glycerone phosphate + D-Glyceraldehyde 3-phosphate (R01068, EC 4.1.2.13). Catalysed by fructose-bisphosphate aldolase, class II: fba (V6B39_05875).
(6) D-Fructose 1,6-bisphosphate <=> D-Fructose 6-phosphate. Reaction R00762.
(7) D-Fructose 6-phosphate + D-Glyceraldehyde 3-phosphate <=> D-Erythrose 4-phosphate + D-Xylulose 5-phosphate. Reaction R01067 (tkt), as in step 8 of module M00004.
(8) D-Erythrose 4-phosphate + Glycerone phosphate <=> Sedoheptulose 1,7-bisphosphate. Sedoheptulose 1,7-bisphosphate <=> Glycerone phosphate + D-Erythrose 4-phosphate (R01829, EC 4.1.2.13). Catalysed by fructose-bisphosphate aldolase, class II: fba.
(9) From the product of step 7: D-Erythrose 4-phosphate + D-Fructose 6-phosphate <=> Sedoheptulose 7-phosphate + D-Glyceraldehyde 3-phosphate. Reaction R08575 (tal), as in step 7 of module M00004.
(10) From the product of step 8: Sedoheptulose 1,7-bisphosphate <=> Sedoheptulose 7-phosphate. Reaction R01845.
(11) Sedoheptulose 7-phosphate + D-Glyceraldehyde 3-phosphate <=> D-Ribose 5-phosphate + D-Xylulose 5-phosphate. Reaction R01641 (tkt), as in step 6 of module M00004.
(12) D-Ribose 5-phosphate <=> D-Ribulose 5-phosphate. Reaction R01056 (rpiA), as in step 5 of module M00004.
(13) From the product of step 11: D-Xylulose 5-phosphate <=> D-Ribulose 5-phosphate. Reaction R01529 (rpe), as in step 4 of module M00004.
(14) D-Ribulose 5-phosphate <=> D-Ribulose 1,5-bisphosphate. Reaction R01523.

Further reactions:
Acetyl-CoA <=> Malonyl-CoA. ATP + Acetyl-CoA + HCO3- <=> ADP + Orthophosphate + Malonyl-CoA (R00742, EC 6.4.1.2). Catalysed by acetyl-CoA carboxylase, biotin carboxylase subunit: accC (V6B39_01220); acetyl-CoA carboxylase carboxyl transferase subunit beta: accD (V6B39_13450); acetyl-CoA carboxylase biotin carboxyl carrier protein: accB (V6B39_01215).
3-Hydroxypropionyl-CoA <=> Propenoyl-CoA. 3-Hydroxypropionyl-CoA <=> Propenoyl-CoA + H2O (R03045, EC 4.2.1.17). Catalysed by enoyl-CoA hydratase: V6B39_17150; 3-hydroxyacyl-CoA dehydrogenase / enoyl-CoA hydratase / 3-hydroxybutyryl-CoA epimerase / enoyl-CoA isomerase: fadB.
4-Hydroxy-2-oxopentanoate <=> Pyruvate + Acetaldehyde. Acetaldehyde + Pyruvate <=> 4-Hydroxy-2-oxopentanoate (R00750, EC 4.1.3.39). Catalysed by 4-hydroxy-2-oxovalerate/4-hydroxy-2-oxohexanoate aldolase: dmpG (V6B39_16915).
4-Hydroxy-2-oxohexanoic acid <=> Pyruvate + Propanal. Propanal + Pyruvate <=> 4-Hydroxy-2-oxohexanoic acid (R05298, EC 4.1.3.43). Catalysed by 4-hydroxy-2-oxovalerate/4-hydroxy-2-oxohexanoate aldolase: dmpG.
Oxaloacetate + Acetyl-CoA <=> Citrate. Citrate + CoA <=> Acetyl-CoA + H2O + Oxaloacetate (R00351, EC 2.3.3.1, 2.3.3.5). Catalysed by citrate synthase: gltA (V6B39_11635); 2-methylcitrate synthase: prpC.
Isocitrate <=> Oxalosuccinate. Isocitrate + NADP+ <=> Oxalosuccinate + NADPH + H+ (R01899, EC 1.1.1.42). Catalysed by isocitrate dehydrogenase: V6B39_11865.
Oxalosuccinate <=> 2-Oxoglutarate. Oxalosuccinate <=> 2-Oxoglutarate + CO2 (R00268, EC 1.1.1.42). Catalysed by isocitrate dehydrogenase: V6B39_11865.
2-Oxoglutarate <=> L-Glutamate. L-Glutamate + NADP+ + H2O <=> 2-Oxoglutarate + Ammonia + NADPH + H+ (R00248, EC 1.4.1.13, 1.4.1.4). Catalysed by glutamate dehydrogenase (NADP+): gdhA (V6B39_07680); glutamate synthase (NADPH) large chain: gltB (V6B39_02250).
L-Lysine <=> D-Lysine (R00460, EC 5.1.1.10). Catalysed by amino-acid racemase: alr (V6B39_16775).
D-Lysine <=> 6-Amino-2-oxohexanoate (R13034). Catalysed by D-lysine oxidase: V6B39_13530.
Delta1-Piperideine-2-carboxylate <=> L-Pipecolate. L-Pipecolate + NADP+ <=> Delta1-Piperideine-2-carboxylate + NADPH + H+ (R02203, EC 1.5.1.21). Catalysed by delta1-piperideine-2-carboxylate reductase: V6B39_13555.
Glycine <=> L-Serine. 5,10-Methylenetetrahydrofolate + Glycine + H2O <=> Tetrahydrofolate + L-Serine (R00945, EC 2.1.2.1). Catalysed by glycine hydroxymethyltransferase: glyA (V6B39_05525), glyA (V6B39_07665), glyA (V6B39_12460).
2-Phospho-D-glycerate <=> Phosphoenolpyruvate. 2-Phospho-D-glycerate <=> Phosphoenolpyruvate + H2O (R00658, EC 4.2.1.11). Catalysed by enolase 1/2/3: eno (V6B39_21840).
5-Carboxy-2-pentenoyl-CoA <=> (3S)-3-Hydroxyadipyl-CoA. 5-Carboxy-2-pentenoyl-CoA + H2O <=> (3S)-3-Hydroxyadipyl-CoA (R06942, EC 4.2.1.17). Catalysed by enoyl-CoA hydratase: V6B39_17150; 3-hydroxyacyl-CoA dehydrogenase / enoyl-CoA hydratase / 3-hydroxybutyryl-CoA epimerase / enoyl-CoA isomerase: fadB.
(3S)-3-Hydroxyadipyl-CoA <=> 3-Oxoadipyl-CoA. (3S)-3-Hydroxyadipyl-CoA + NAD+ <=> 3-Oxoadipyl-CoA + NADH + H+ (R06941, EC 1.1.1.35). Catalysed by 3-hydroxyacyl-CoA dehydrogenase / enoyl-CoA hydratase / 3-hydroxybutyryl-CoA epimerase / enoyl-CoA isomerase: fadB.
3-Oxoadipyl-CoA <=> Succinyl-CoA. Succinyl-CoA + Acetyl-CoA <=> CoA + 3-Oxoadipyl-CoA (R00829, EC 2.3.1.174). Catalysed by 3-oxoadipyl-CoA thiolase: pcaF (V6B39_09510).
Benzoate <=> (1R,6S)-1,6-Dihydroxycyclohexa-2,4-diene-1-carboxylate. Benzoate + NADH + H+ + Oxygen <=> (1R,6S)-1,6-Dihydroxycyclohexa-2,4-diene-1-carboxylate + NAD+ (R05621, EC 1.14.12.10). Catalysed by benzoate/toluate 1,2-dioxygenase subunit alpha: benA (V6B39_17310); benzoate/toluate 1,2-dioxygenase subunit beta: benB (V6B39_17305).
Toluate <=> cis-1,2-Dihydroxy-4-methylcyclohexa-3,5-diene-1-carboxylate. Toluate + Oxygen + NADH + H+ <=> cis-1,2-Dihydroxy-4-methylcyclohexa-3,5-diene-1-carboxylate + NAD+ (R05290, EC 1.14.12.-). Catalysed by benzoate/toluate 1,2-dioxygenase subunit alpha: benA; benzoate/toluate 1,2-dioxygenase subunit beta: benB.
o-Toluate <=> 1,2-Dihydroxy-6-methylcyclohexa-3,5-dienecarboxylate. o-Toluate + Oxygen + NADH + H+ <=> 1,2-Dihydroxy-6-methylcyclohexa-3,5-dienecarboxylate + NAD+ (R05428, EC 1.14.12.-). Catalysed by benzoate/toluate 1,2-dioxygenase subunit alpha: benA; benzoate/toluate 1,2-dioxygenase subunit beta: benB.
m-Methylbenzoate <=> 1,6-Dihydroxy-5-methylcyclohexa-2,4-dienecarboxylate. m-Methylbenzoate + NADH + Oxygen + H+ <=> 1,6-Dihydroxy-5-methylcyclohexa-2,4-dienecarboxylate + NAD+ (R05665, EC 1.14.12.-). Catalysed by benzoate/toluate 1,2-dioxygenase subunit alpha: benA; benzoate/toluate 1,2-dioxygenase subunit beta: benB.
Acetyl phosphate <=> Acetyl-CoA. Acetyl-CoA + Orthophosphate <=> CoA + Acetyl phosphate (R00230, EC 2.3.1.8). Catalysed by phosphate acetyltransferase: pta (V6B39_22785).
Acetate <=> Acetyl-CoA. ATP + Acetate + CoA <=> AMP + Diphosphate + Acetyl-CoA (R00235, EC 6.2.1.1). Catalysed by acetyl-CoA synthetase: V6B39_17170.
10-Formyltetrahydrofolate <=> 5,10-Methenyltetrahydrofolate. 5,10-Methenyltetrahydrofolate + H2O <=> 10-Formyltetrahydrofolate + H+ (R01655, EC 3.5.4.9). Catalysed by methylenetetrahydrofolate dehydrogenase (NADP+) / methenyltetrahydrofolate cyclohydrolase: folD (V6B39_20320).
5,10-Methenyltetrahydrofolate <=> 5,10-Methylenetetrahydrofolate. 5,10-Methylenetetrahydrofolate + NADP+ <=> 5,10-Methenyltetrahydrofolate + NADPH (R01220, EC 1.5.1.5). Catalysed by methylenetetrahydrofolate dehydrogenase (NADP+) / methenyltetrahydrofolate cyclohydrolase: folD.
5,10-Methylenetetrahydrofolate <=> 5-Methyltetrahydrofolate. 5-Methyltetrahydrofolate + NAD+ <=> 5,10-Methylenetetrahydrofolate + NADH + H+ (R07168, EC 1.5.1.54). Catalysed by methylenetetrahydrofolate reductase (NADH): metF (V6B39_05755).
4-Phospho-L-aspartate <=> L-Aspartate 4-semialdehyde. L-Aspartate 4-semialdehyde + Orthophosphate + NADP+ <=> 4-Phospho-L-aspartate + NADPH + H+ (R02291, EC 1.2.1.11). Catalysed by aspartate-semialdehyde dehydrogenase: asd (V6B39_13425).
2-Dehydro-3-deoxy-D-gluconate <=> 2-Dehydro-3-deoxy-6-phospho-D-gluconate. ATP + 2-Dehydro-3-deoxy-D-gluconate <=> ADP + 2-Dehydro-3-deoxy-6-phospho-D-gluconate (R01541, EC 2.7.1.45). Catalysed by 2-dehydro-3-deoxygluconokinase: V6B39_08645.
6-Phospho-D-gluconate <=> 2-Dehydro-3-deoxy-6-phospho-D-gluconate. 6-Phospho-D-gluconate <=> 2-Dehydro-3-deoxy-6-phospho-D-gluconate + H2O (R02036, EC 4.2.1.12). Catalysed by phosphogluconate dehydratase: edd (V6B39_21515).
Oxaloacetate <=> Phosphoenolpyruvate. ATP + Oxaloacetate <=> ADP + Phosphoenolpyruvate + CO2 (R00341, EC 4.1.1.49). Catalysed by phosphoenolpyruvate carboxykinase (ATP): V6B39_02510.
Glycolate <=> Glyoxylate. Glycolate + Oxygen <=> Glyoxylate + Hydrogen peroxide (R00475, EC 1.1.3.15). Catalysed by glycolate dehydrogenase FAD-linked subunit: glcD (V6B39_16575); glycolate dehydrogenase FAD-binding subunit: glcE (V6B39_16580); glycolate dehydrogenase iron-sulfur subunit: glcF (V6B39_16585).
